A KEGG organism pathway
Organism: Campylobacter jejuni subsp. jejuni YH001 (Prokaryotes > Bacteria > Campylobacterota > Campylobacter)
Projected from a reference pathway through KEGG orthologs, so not all of it need apply to this organism.

## Genes
- mfd (QZ67_01159): DEAD/DEAH box helicase [K03723; EC 5.6.2.4]
- uvrA (QZ67_00346): excinuclease ABC subunit UvrA [K03701]
- uvrB (QZ67_00692): excinuclease ABC subunit UvrB [K03702]
- uvrC (QZ67_01323): excinuclease ABC subunit UvrC [K03703]
- QZ67_00844: ATP-dependent helicase [K03657; EC 5.6.2.4]
- QZ67_01176: ATP-dependent helicase [K03657; EC 5.6.2.4]
- ligA (QZ67_00600): NAD-dependent DNA ligase LigA [K01972; EC 6.5.1.2]

Name of this pathway: Nucleotide excision repair - Campylobacter jejuni subsp. jejuni YH001
KEGG pathway cjy03420
Class: Genetic Information Processing > Replication and repair

Nucleotide excision repair (NER) is a mechanism to recognize and repair bulky DNA damage caused by compounds, environmental carcinogens, and exposure to UV-light. In humans hereditary defects in the NER pathway are linked to at least three diseases: xeroderma pigmentosum (XP), Cockayne syndrome (CS), and trichothiodystrophy (TTD). The repair of damaged DNA involves at least 30 polypeptides within two different sub-pathways of NER known as transcription-coupled repair (TCR-NER) and global genome repair (GGR-NER). TCR refers to the expedited repair of lesions located in the actively transcribed strand of genes by RNA polymerase II (RNAP II). In GGR-NER the first step of damage recognition involves XPC-hHR23B complex together with XPE complex (in prokaryotes, uvrAB complex). The following steps of GGR-NER and TCR-NER are similar.
